Reactions with no subsystem in Bacillus cereus (strain Q1) (part 5 of 5)
Subsystem of Path2Models BMID000000140818, a genome-scale metabolic model of Bacillus cereus (strain Q1). It holds 685 reactions and 694 genes.

reaction | equation | compartment | EC | gene rule | PMID
MNXR57681_i | pyrazinecarboxamide + H2O <-> pyrazine-2-carboxylate + NH4(+) | intracellular | 3.5.1.-, 3.5.1.19 | MetaCyc_GJ7M_2182_MONOMER | -
MNXR64155_i | acetoacetate + succinyl-CoA <-> succinate(2-) + acetoacetyl-CoA | intracellular | 2.8.3.5 | - | -
MNXR64188_i | H(+) + CoA + succinate(2-) + GTP <-> GDP(2-) + phosphate + succinyl-CoA | intracellular | 6.2.1.4 | MetaCyc_GJ7M_3608_MONOMER or MetaCyc_GJ7M_3609_MONOMER | -
MNXR64196_i | H2O + (S)-2,3,4,5-tetrahydrodipicolinate(2-) + succinyl-CoA <-> CoA + L-2-succinylamino-6-oxoheptanedioate(3-) | intracellular | 2.3.1.117 | MetaCyc_GJ7M_3758_MONOMER | -
MNXR55552_i | H(+) + guanosine 3',5'-bis(diphosphate) + AMP <-> ATP + GDP(2-) | intracellular | 2.7.6.5 | MetaCyc_GJ7M_1252_MONOMER or MetaCyc_GJ7M_2357_MONOMER or MetaCyc_GJ7M_4117_MONOMER | -
MNXR63988_i | H2O + dGDP + an oxidized NrdH glutaredoxin-like protein <-> GDP(2-) + a reduced NrdH glutaredoxin-like protein | intracellular | 1.17.4.- | - | -
MNXR62119_i | CDP + an oxidized NrdH glutaredoxin-like protein <-> H2O + dCDP + a reduced NrdH glutaredoxin-like protein | intracellular | 1.17.4.- | - | -
MNXR63986_i | UDP + a reduced NrdH glutaredoxin-like protein <-> H2O + dUDP + an oxidized NrdH glutaredoxin-like protein | intracellular | 1.17.4.- | - | -
MNXR63987_i | H2O + dADP + an oxidized NrdH glutaredoxin-like protein <-> ADP + a reduced NrdH glutaredoxin-like protein | intracellular | 1.17.4.- | - | -
Itaconate:CoA ligase (GDP-forming) | H(+) + CoA + itaconate(2-) + GTP <-> itaconyl-CoA(5-) + GDP(2-) + phosphate | intracellular | 6.2.1.4 | MetaCyc_GJ7M_3608_MONOMER or MetaCyc_GJ7M_3609_MONOMER | -
MNXR10776_i | H(+) + butyrate + 1,2-dibutyrin <-> tributyrin + H2O | intracellular | 3.1.1.13, 3.1.1.2, 3.1.1.3 | MetaCyc_GJ7M_2468_MONOMER | -
Carboxylic-ester hydrolase | H(+) + fatty acid anion + a primary alcohol <-> carboxylic ester + H2O | intracellular | 3.1.1.1 | MetaCyc_GJ7M_1999_MONOMER or MetaCyc_GJ7M_2572_MONOMER or MetaCyc_GJ7M_3429_MONOMER or MetaCyc_GJ7M_4922_MONOMER | -
MNXR63889_i | H(+) + ADP + 3-(3-sn-phosphatidyl)-sn-glycerol 1-phosphate <-> ATP + sn-glycerol 3-phosphate(2-) | intracellular | - | MetaCyc_GJ7M_363_MONOMER | -
RXN-13805 | hexadecanedioyl-CoA: C37H60N7O19P3S + sn-glycerol 3-phosphate(2-) <-> CoA + 1-C16:0-DCA-2-LPA: C19H35O9P | intracellular | - | MetaCyc_GJ7M_2372_MONOMER or MetaCyc_GJ7M_3385_MONOMER or MetaCyc_GJ7M_3626_MONOMER | -
MNXR63856_i | sn-glycerol 1-phosphate(2-) + a diacylglycerol prolipoprotein <-> a prolipoprotein + sn-glycerol 3-phosphate(2-) | intracellular | - | MetaCyc_GJ7M_1777_MONOMER or MetaCyc_GJ7M_4970_MONOMER | -
MNXR61747_i | L-proline + a peptide <-> a L-prolyl peptide + H2O | intracellular | 3.4.11.5 | MetaCyc_GJ7M_2142_MONOMER | -
MNXR61767_i | H2O + a 5-oxoprolyl-peptide <-> a peptide + 5-oxo-L-prolinate | intracellular | 3.4.19.3, 3.4.19.6 | MetaCyc_GJ7M_2888_MONOMER | -
MNXR61786_i | H2O + a peptide with a leader sequence <-> a leader sequence + a peptide | intracellular | 3.4.21.89 | MetaCyc_GJ7M_492_MONOMER or MetaCyc_GJ7M_1186_MONOMER or MetaCyc_GJ7M_1338_MONOMER or MetaCyc_GJ7M_2884_MONOMER or MetaCyc_GJ7M_2895_MONOMER or MetaCyc_GJ7M_3612_MONOMER | -
MNXR61807_i | H2O + protein polypeptide chain <-> a peptide | intracellular | 3.4.24.-, 3.4.24.55, 3.4.24.76, 3.4.24.77 | MetaCyc_GJ7M_5464_MONOMER or MetaCyc_GJ7M_1963_MONOMER | -
MNXR61783_i | oligopeptide <-> a peptide | intracellular | 3.4.21.83, 3.4.24.16, 3.4.24.70 | MetaCyc_GJ7M_5464_MONOMER or MetaCyc_GJ7M_1963_MONOMER | -
MNXR61809_i | H2O + a O-sialoglycoprotein <-> a peptide | intracellular | 3.4.24.57 | MetaCyc_GJ7M_286_MONOMER | -
MNXR61805_i | a peptide <-> a collagen | intracellular | 3.4.24.3, 3.4.24.7 | MetaCyc_GJ7M_3303_MONOMER | -
MNXR62447_i | a peptide + a protein c-terminal S-farnesyl-L-cysteine <-> a protein S-farnesyl-L-cysteine | intracellular | 3.4.24.84 | MetaCyc_GJ7M_1034_MONOMER | -
MNXR61613_i | pyruvate + 3'-phospho-L-histidine <-> a [protein]-L-histidine + phosphoenolpyruvate | intracellular | 2.7.3.9 | MetaCyc_GJ7M_3826_MONOMER | -
MNXR62005_i | 3'-phospho-L-histidine + alpha-lactose <-> lactose 6-phosphate + a [protein]-L-histidine | intracellular | 2.7.1.69 | MetaCyc_GJ7M_436_MONOMER or MetaCyc_GJ7M_685_MONOMER or MetaCyc_GJ7M_686_MONOMER or MetaCyc_GJ7M_687_MONOMER | -
MNXR19579_i | H(+) + a protein N-phospho-L-histidine + ADP <-> ATP + a [protein]-L-histidine | intracellular | 2.7.13.3 | MetaCyc_GJ7M_2811_MONOMER | -
MNXR61610_i | sucrose + 3'-phospho-L-histidine <-> a [protein]-L-histidine + sugar phosphate | intracellular | 2.7.1.69 | MetaCyc_GJ7M_436_MONOMER or MetaCyc_GJ7M_685_MONOMER or MetaCyc_GJ7M_686_MONOMER or MetaCyc_GJ7M_687_MONOMER | -
MNXR61950_i | H2O + a [protein]-L-histidine + D-fructofuranose 1-phosphate(2-) <-> keto-D-fructose + 3'-phospho-L-histidine | intracellular | 2.7.1.69 | - | -
Phosphoenolpyruvate:glycerone phosphotransferase | pyruvate + glycerone phosphate <-> glycerone + phosphoenolpyruvate | intracellular | 2.7.1.121 | MetaCyc_GJ7M_1031_MONOMER | -
NADPH2:quinone oxidoreductase | a quinone + NADPH <-> NADP(+) + semiquinone | intracellular | 1.6.5.5 | MetaCyc_GJ7M_2077_MONOMER or MetaCyc_GJ7M_3275_MONOMER | -
MNXR22800_i | 2 a biotinylated [BCCP monomer] <-> a biotinylated [BCCP dimer] | intracellular | - | - | -
MNXR37108_i | a tetrahydrofolate-glutamate + ATP + L-glutamate <-> a tetrahydrofolate-glutamate + ADP + phosphate | intracellular | 6.3.2.17 | MetaCyc_GJ7M_4232_MONOMER | -
MNXR62024_i | H(+) + isobutyryl-CoA + FAD <-> H(+) + FADH2 + methylacrylyl-CoA | intracellular | 1.3.8.- | MetaCyc_GJ7M_2412_MONOMER | -
MNXR62029_i | H2O + methylacrylyl-CoA <-> 3-hydroxy-2-methylpropanoyl-CoA(4-) | intracellular | 4.2.1.17 | MetaCyc_GJ7M_968_MONOMER or MetaCyc_GJ7M_2416_MONOMER or MetaCyc_GJ7M_4320_MONOMER | -
3-Hydroxy-2-methylpropanoyl-CoA hydrolase | H(+) + CoA + 3-hydroxy-2-isobutyrate <-> 3-hydroxy-2-methylpropanoyl-CoA(4-) + H2O | intracellular | 3.1.2.4 | - | -
1,2-Diacyl-sn-glycerol acylhydrolase | H2O + 1,2-diacyl-sn-glycerol <-> H(+) + 2-acylglycerol + fatty acid anion | intracellular | 3.1.1.-, 3.1.1.3 | - | -
MNXR63184_i | 2-acylglycerol <-> a monoacylglycerol | intracellular | - | - | -
MNXR23192_i | H(+) + HSO(3)(-) <-> HSO(3)(-) | intracellular | - | - | -
MNXR61839_i | H2O + 6-phosphonato-beta-D-glucosyl-(1->4)-D-glucose(2-) <-> beta-D-glucose + beta-D-glucose 6-phosphate(2-) | intracellular | 3.2.1.86 | MetaCyc_GJ7M_5018_MONOMER | -
MNXR21002_i | H(+) + methanol + indole-3-acetate <-> methyl indole-3-acetate + H2O | intracellular | 3.1.1.1 | MetaCyc_GJ7M_1999_MONOMER or MetaCyc_GJ7M_2572_MONOMER or MetaCyc_GJ7M_3429_MONOMER or MetaCyc_GJ7M_4922_MONOMER | -
MNXR24752_i | H(+) + methanol + salicylate <-> methyl salicylate + H2O | intracellular | 3.1.1.1 | MetaCyc_GJ7M_1999_MONOMER or MetaCyc_GJ7M_2572_MONOMER or MetaCyc_GJ7M_3429_MONOMER or MetaCyc_GJ7M_4922_MONOMER | -
MNXR62209_i | H2O + methyl (-)-jasmonate <-> H(+) + methanol + jasmonate | intracellular | 3.1.1.1 | MetaCyc_GJ7M_1999_MONOMER or MetaCyc_GJ7M_2572_MONOMER or MetaCyc_GJ7M_3429_MONOMER or MetaCyc_GJ7M_4922_MONOMER | -
MNXR9881_i | 2 H2O + CTP(3-) <-> H(+) + 2 H(+) + CMP + 2 phosphate | intracellular | 3.6.1.5 | - | -
RXN-13908 | 10-formyltetrahydrofolate-4a-carbinolamine: C20H21N7O8 <-> q-10-formyldihydrofolate: C20H19N7O7 + H2O | intracellular | - | MetaCyc_GJ7M_4131_MONOMER | -
MNXR62777_i | H(+) + AH2 + N-methylmyosmine <-> (S)-nicotine + an oxidized electron acceptor | intracellular | 1.3.99.- | MetaCyc_GJ7M_2122_MONOMER | -
MNXR62780_i | H2O + an oxidized electron acceptor + 4-oxo-4-(pyridin-3-yl)butanoate <-> AH2 + 4-(6-hydroxypyridin-3-yl)-4-oxobutanoate | intracellular | - | - | -
donor:hydrogen-peroxide oxidoreductase | 2 H2O + an oxidized electron acceptor <-> hydrogen peroxide + AH2 | intracellular | 1.11.1.16, 1.11.1.21, 1.11.1.7 | MetaCyc_GJ7M_916_MONOMER or MetaCyc_GJ7M_1203_MONOMER or MetaCyc_GJ7M_2823_MONOMER or MetaCyc_GJ7M_2952_MONOMER | -
citrate hydroxymutase | isocitrate(3-) <-> citrate | intracellular | 4.2.1.3 | BCQ_3408 | -
3-isopropylmalate dehydratase | (2S)-2-isopropylmalate(2-) <-> (2R,3S)-3-isopropylmalate(2-) | intracellular | 4.2.1.33 | BCQ_1475 or BCQ_1476 or MetaCyc_GJ7M_1462_MONOMER or MetaCyc_GJ7M_1463_MONOMER | -
D-ribose pyranase | beta-D-ribopyranose <-> beta-D-ribose | intracellular | 5.-.-.-, 5.4.99.-, 5.5.1.n1 | MetaCyc_GJ7M_722_MONOMER | -
MNXR49336_i | peptidylproline (ω = 180) <-> peptidylproline (ω = 0) | intracellular | 5.2.1.8 | MetaCyc_GJ7M_1103_MONOMER or MetaCyc_GJ7M_1215_MONOMER or MetaCyc_GJ7M_2247_MONOMER or MetaCyc_GJ7M_3840_MONOMER | -
MNXR61979_i | holocytochrome c <-> an apo c-type cytochrome + heme b | intracellular | 4.4.1.17 | MetaCyc_GJ7M_3452_MONOMER | -
MNXR23438_i | H2O + 7H-purine <-> 2 H(+) + 8-hydroxypurine | intracellular | - | - | -
MNXR23439_i | H2O + 8-hydroxypurine <-> 6,8-dihydroxypurine | intracellular | - | - | -
MNXR23436_i | H2O + hypoxanthine <-> 6,8-dihydroxypurine | intracellular | - | - | -
MNXR63612_i | H2O + 6,8-dihydroxypurine <-> 4 H(+) + urate | intracellular | - | - | -
MNXR61727_i | H2O + a (1→4)-β-D-xylan <-> xylotetraose | intracellular | 3.2.1.8 | MetaCyc_GJ7M_160_MONOMER | -
MNXR61705_i | H2O + xylotetraose <-> beta-D-xylose | intracellular | 3.2.1.37 | - | -
MNXR20028_i | a 3'-terminal unsaturated sugar + a 5'-phosphopolynucleotide <-> a DNA containing abasic site | intracellular | 4.2.99.18 | MetaCyc_GJ7M_1603_MONOMER | -
MNXR62919_i | H2O + phosphatidylglycerophosphate (1-octadecenoyl(9Z), 2-palmitoyl) <-> phosphate + 1-18:1-2-16:0-phosphatidylglycerol | intracellular | 3.1.3.27 | MetaCyc_GJ7M_2230_MONOMER or MetaCyc_GJ7M_4563_MONOMER | -
MNXR58022_i | H2O + 1D-myo-inositol 6-phosphate(2-) <-> myo-inositol + phosphate | intracellular | 3.1.3.25 | MetaCyc_GJ7M_3734_MONOMER or MetaCyc_GJ7M_3735_MONOMER | -
MNXR62244_i | myo-inositol + phosphate <-> 1D-myo-inositol (5)-monophosphate + H2O | intracellular | 3.1.3.25 | MetaCyc_GJ7M_3734_MONOMER or MetaCyc_GJ7M_3735_MONOMER | -
MNXR37344_i | H2O + myo-inositol monophosphate <-> myo-inositol + phosphate | intracellular | 3.1.3.25 | MetaCyc_GJ7M_3734_MONOMER or MetaCyc_GJ7M_3735_MONOMER | -
MNXR63326_i | H2O + 1D-myo-inositol (2) monophosphate <-> myo-inositol + phosphate | intracellular | - | - | -
MNXR48354_i | a tRNA pseudouridine38-40 <-> a tRNA uridine38-40 | intracellular | 5.4.99.12 | MetaCyc_GJ7M_152_MONOMER or MetaCyc_GJ7M_506_MONOMER or MetaCyc_GJ7M_3582_MONOMER or MetaCyc_GJ7M_4344_MONOMER | -
beta-Lactamhydrolase | beta-lactam + H2O <-> a substituted β-amino acid | intracellular | 3.5.2.6 | MetaCyc_GJ7M_5407_MONOMER or MetaCyc_GJ7M_5408_MONOMER or MetaCyc_GJ7M_520_MONOMER or MetaCyc_GJ7M_2404_MONOMER or MetaCyc_GJ7M_3233_MONOMER or MetaCyc_GJ7M_3238_MONOMER or MetaCyc_GJ7M_3282_MONOMER or MetaCyc_GJ7M_3821_MONOMER | -
N-(6-aminohexanoyl)-6-aminohexanoate amidohydrolase | H2O + N-(6-aminohexanoyl)-6-aminohexanoic acid zwitterion <-> 2 6-aminohexanoic acid zwitterion | intracellular | 3.5.1.46 | MetaCyc_GJ7M_2584_MONOMER or MetaCyc_GJ7M_3084_MONOMER | -
MNXR23879_i | H2O + a trans tetradec-2-enoyl-[acp] <-> an (3R)-3-hydroxymyristoyl-[acp] | intracellular | 4.2.1.59 | MetaCyc_GJ7M_2722_MONOMER or MetaCyc_GJ7M_5104_MONOMER | -
1,2-diacyl-sn-glycerol-3-diphosphate phosphohydrolase | H2O + 1,2-diacyl-sn-glycerol 3-diphosphate <-> H(+) + a 1,2-diacylglycerol-3-phosphate + phosphate | intracellular | 3.1.3.81 | MetaCyc_GJ7M_4799_MONOMER | -
MNXR19561_i | H(+) + ADP + a protein-L-tyrosine phosphate <-> ATP + a [protein]-L-tyrosine | intracellular | 2.7.10.1, 2.7.10.2 | MetaCyc_GJ7M_5101_MONOMER | -
MNXR20666_i | H2O + a protein-L-tyrosine phosphate <-> a [protein]-L-tyrosine + phosphate | intracellular | 3.1.3.48 | MetaCyc_GJ7M_485_MONOMER or MetaCyc_GJ7M_3134_MONOMER or MetaCyc_GJ7M_5100_MONOMER | -
MNXR62226_i | glycolaldehyde + 2-amino-6-(hydroxymethyl)-7,8-dihydropteridin-4-ol <-> 7,8-dihydromonapterin | intracellular | 4.1.2.25 | MetaCyc_GJ7M_80_MONOMER | -
MNXR63182_i | H2O + 3-hydroxy-isobutyryl-CoA <-> H(+) + CoA + 3-hydroxy-2-isobutyrate | intracellular | 3.1.2.4 | MetaCyc_GJ7M_2270_MONOMER | -
MNXR24217_i | a peptidoglycan polymer <-> a peptidoglycan polymer with GlcNAc end + a peptidoglycan polymer with 1,6-anhydromuropeptide end | intracellular | 3.2.1.- | MetaCyc_GJ7M_1711_MONOMER | -
MNXR24218_i | L-lysinium(1+) <-> (R)-β-lysine | intracellular | 5.4.3.- | MetaCyc_GJ7M_2221_MONOMER | -
MNXR63873_i | single-stranded DNA <-> a short RNA Segment | intracellular | 2.7.7.- | MetaCyc_GJ7M_4068_MONOMER | -
MNXR9190_i | a tRNA pseudouridine55 <-> a tRNA uridine55 | intracellular | 5.4.99.25 | MetaCyc_GJ7M_1254_MONOMER or MetaCyc_GJ7M_2300_MONOMER or MetaCyc_GJ7M_4507_MONOMER | -
MNXR63871_i | ADP + single-stranded DNA + phosphate <-> a supercoiled duplex DNA + ATP | intracellular | - | MetaCyc_GJ7M_346_MONOMER or MetaCyc_GJ7M_991_MONOMER or MetaCyc_GJ7M_1008_MONOMER or MetaCyc_GJ7M_1011_MONOMER or MetaCyc_GJ7M_1278_MONOMER or MetaCyc_GJ7M_1540_MONOMER or MetaCyc_GJ7M_1541_MONOMER or MetaCyc_GJ7M_1598_MONOMER or MetaCyc_GJ7M_1803_MONOMER or MetaCyc_GJ7M_2638_MONOMER or MetaCyc_GJ7M_2642_MONOMER or MetaCyc_GJ7M_3628_MONOMER or MetaCyc_GJ7M_4001_MONOMER or MetaCyc_GJ7M_5062_MONOMER or MetaCyc_GJ7M_5305_MONOMER | -
MNXR9565_i | H(+) + H2O + guanidine + (S)-1-pyrroline-5-carboxylate <-> H(+) + N(omega)-hydroxyarginine | intracellular | 1.14.11.34 | - | -
MNXR21669_i | H2O + 5-chloro-4-hydroxy-2-oxopentanoate <-> 5-chloro-5-deoxy-D-ribonate | intracellular | 4.2.1.- | MetaCyc_GJ7M_1841_MONOMER | -
MNXR62606_i | H2O + Asn-tRNA(Asn) <-> 2 H(+) + L-asparagine zwitterion + tRNA(Asn) | intracellular | 3.1.1.29 | MetaCyc_GJ7M_56_MONOMER | -
MNXR19648_i | an AP(apurinic or apyrimidinic) site created by glycosylic bond cleavage <-> AP site removed from DNA | intracellular | 3.1.21.2 | MetaCyc_GJ7M_4060_MONOMER | -
MNXR24190_i | a 3' half-tRNA molecule with a hydroxyl on its 5' end <-> a ligated tRNA | intracellular | 6.5.1.- | MetaCyc_GJ7M_2724_MONOMER or MetaCyc_GJ7M_4504_MONOMER | -
MNXR61873_i | H2O + N-substituted aminoacyl-tRNA <-> an N-substituted amino acid + polynucleotide | intracellular | 3.1.1.29 | MetaCyc_GJ7M_56_MONOMER | -
MNXR63853_i | polynucleotide <-> tRNA containing 5,6-dihydrouridine | intracellular | - | MetaCyc_GJ7M_374_MONOMER | -
MNXR20475_i | H(+) + a kanamycin-3-phosphate + ADP <-> kanamycins + ATP | intracellular | 2.7.1.95 | MetaCyc_GJ7M_2064_MONOMER or MetaCyc_GJ7M_2158_MONOMER or MetaCyc_GJ7M_2869_MONOMER or MetaCyc_GJ7M_4502_MONOMER or MetaCyc_GJ7M_5086_MONOMER | -
MNXR62124_i | (S)-4,5-dihydroxypentane-2,3-dione <-> (2R,4S)-2-methyl-2,4-dihydroxydihydrofuran-3-one | intracellular | - | - | -
MNXR62125_i | H2O + (2R,4S)-2-methyl-2,4-dihydroxydihydrofuran-3-one <-> (2R,4S)-2-methyltetrahydrofuran-2,3,3,4-tetrol | intracellular | - | - | -
MNXR61658_i | 5S rRNA precursor + 2 H2O <-> a mature 5S-rRNA + 2 oligonucleotide | intracellular | 3.1.26.8 | MetaCyc_GJ7M_45_MONOMER | -
MNXR2316_i | (6R)-5,10-methenyltetrahydrofolate + ADP + phosphate <-> (6S)-5-formyltetrahydrofolate(2-) + ATP | intracellular | 6.3.3.2 | MetaCyc_GJ7M_4038_MONOMER | -
MNXR61924_i | D-lyxose <-> D-ribulose | intracellular | 5.3.1.3 | MetaCyc_GJ7M_2984_MONOMER | -
ATP:D-hexose 6-phosphotransferase | H(+) + D-hexose 6-phosphate + ADP <-> D-hexose + ATP | intracellular | 2.7.1.1 | MetaCyc_GJ7M_4036_MONOMER | -
RXN-14026 | CMP + H2O <-> cytidine + phosphate | intracellular | - | MetaCyc_GJ7M_2951_MONOMER or MetaCyc_GJ7M_3879_MONOMER or MetaCyc_GJ7M_4781_MONOMER | -
MNXR20792_i | (S)-4,5-dihydroxypentane-2,3-dione <-> (2S,4S)-2-methyl-2,4-dihydroxydihydrofuran-3-one | intracellular | - | - | -
MNXR20794_i | H2O + (2S,4S)-2-methyl-2,4-dihydroxydihydrofuran-3-one <-> (2S,4S)-2-methyl-2,3,3,4-tetrahydroxytetrahydrofuran | intracellular | - | - | -
MNXR20621_i | 2 H2O + 2 a phenoxyl radical of a phenolic donor <-> a phenolic donor + hydrogen peroxide | intracellular | 1.11.1.7 | MetaCyc_GJ7M_5216_MONOMER | -
MNXR36219_i | 2'-deoxynucleoside 5'-phosphate (0) + ADP <-> ATP + deoxyribonucleoside | intracellular | 2.7.1.145 | MetaCyc_GJ7M_20_MONOMER | -
6-(alpha-D-glucosaminyl)-1-phosphatidyl-1D-myo-inositol diacylglycerol-lyase (1,2-cyclic-phosphate-forming) | H(+) + 6-(alpha-D-glucosaminyl)-1-phosphatidyl-1D-myo-inositol <-> H(+) + 6-(alpha-D-glucosaminyl)-1D-myo-inositol 1,2-cyclic phosphate zwitterion + 1,2-diacyl-sn-glycerol | intracellular | 4.6.1.14 | MetaCyc_GJ7M_3534_MONOMER | -
MNXR9193_i | a tRNA pseudouridine32 <-> a tRNA uridine32 | intracellular | 5.4.99.28 | MetaCyc_GJ7M_1353_MONOMER | -
MNXR24139_i | an AP(apurinic or apyrimidinic) site created by glycosylic bond cleavage <-> a damaged DNA (purine or pyrimidine) | intracellular | 3.2.2.23 | MetaCyc_GJ7M_4377_MONOMER | -
MNXR24096_i | H(+) + 3-isopropenyl-6-oxoheptanoate <-> 7-hydroxy-4-isopropenyl-7-methyloxepan-2-one | intracellular | 1.14.13.105 | - | -
MNXR61487_i | a DNA containing 6-O-methylguanine + peptidyl-cysteine <-> DNA (without 6-O-methylguanine) + a protein-S-methyl-L-cysteine | intracellular | 2.1.1.63 | MetaCyc_GJ7M_2011_MONOMER or MetaCyc_GJ7M_3522_MONOMER | -
MNXR9197_i | a 23S rRNA pseudouridine2457 <-> a 23S rRNA uridine2457 | intracellular | 5.4.99.20 | MetaCyc_GJ7M_1353_MONOMER | -
ATP:1,6-anhydro-N-acetylmuramate 6-phosphotransferase | H2O + 1,6-anhydro-N-acetyl-beta-muramate + ATP <-> H(+) + N-acetyl-beta-muramate 6-phosphate + ADP | intracellular | 2.7.1.170 | MetaCyc_GJ7M_2370_MONOMER | -
MNXR64193_i | H(+) + 6-O-(1-glycerylphosphonato)-N-acetyl-beta-D-mannosaminyl-(1->4)-N-acetyl-beta-D-glucosaminyl undecaprenyl diphosphate + CMP <-> N-acetyl-beta-D-mannosaminyl-(1->4)-N-acetyl-D-glucosaminyl undecaprenyl diphosphate + CDP-glycerol(2-) | intracellular | 2.7.8.- | - | -
aryl-sulfate sulfohydrolase | H(+) + phenol + sulfate <-> aryl sulfate + H2O | intracellular | 3.1.6.1 | MetaCyc_GJ7M_2764_MONOMER or MetaCyc_GJ7M_3537_MONOMER or MetaCyc_GJ7M_5047_MONOMER | -
MNXR21745_i | a 23S rRNA pseudouridine955/2504/2580 <-> a 23S rRNA uridine955/2504/2580 | intracellular | 5.4.99.24 | MetaCyc_GJ7M_1353_MONOMER | -
MNXR9198_i | a 23S rRNA pseudouridine2604 <-> a uridine2604 in 23S rRNA | intracellular | 5.4.99.21 | MetaCyc_GJ7M_1353_MONOMER | -
MNXR61689_i | H2O + chitin <-> chitodextrin | intracellular | 3.2.1.14 | MetaCyc_GJ7M_462_MONOMER or MetaCyc_GJ7M_3507_MONOMER | -
MNXR62644_i | H2O + chitodextrin <-> beta-D-GlcpNAc-(1->4)-beta-D-GlcpNAc-(1->4)-beta-D-GlcpNAc | intracellular | 3.2.1.14 | MetaCyc_GJ7M_462_MONOMER or MetaCyc_GJ7M_3507_MONOMER | -
MNXR62643_i | H2O + chitodextrin <-> N,N'-diacetylchitobiose | intracellular | 3.2.1.14 | MetaCyc_GJ7M_462_MONOMER or MetaCyc_GJ7M_3507_MONOMER | -
MNXR37580_i | H2O + chitin <-> N,N'-diacetylchitobiose | intracellular | 3.2.1.- | MetaCyc_GJ7M_462_MONOMER or MetaCyc_GJ7M_3507_MONOMER | -
MNXR20038_i | a protein with correct disulfide bonds <-> a protein with incorrect disulfide bonds | intracellular | 5.3.4.1 | MetaCyc_GJ7M_302_MONOMER | -
MNXR23552_i | (Z)-but-2-ene-1,2,3-tricarboxylate <-> trans-2-methylaconitate | intracellular | - | - | -
MNXR49556_i | an epoxyqueuosine34 in tRNA <-> queuosine at position 34 of a tRNA | intracellular | - | MetaCyc_GJ7M_599_MONOMER | -
MNXR61838_i | ATP + double-stranded DNA <-> a negatively supercoiled DNA + ADP + phosphate | intracellular | 5.99.1.3 | MetaCyc_GJ7M_5_MONOMER or MetaCyc_GJ7M_6_MONOMER | -
MNXR20040_i | a negatively supercoiled DNA <-> a relaxed DNA | intracellular | 5.99.1.2 | MetaCyc_GJ7M_5424_MONOMER or MetaCyc_GJ7M_439_MONOMER or MetaCyc_GJ7M_450_MONOMER or MetaCyc_GJ7M_1005_MONOMER or MetaCyc_GJ7M_1883_MONOMER or MetaCyc_GJ7M_3377_MONOMER or MetaCyc_GJ7M_3378_MONOMER or MetaCyc_GJ7M_3606_MONOMER | -
RXN-14006 | S-methyl-5-thio-D-ribulose 1-phosphate(2-) <-> 1-methylthio-xylulose 5-phosphate: C6H11O7PS | intracellular | - | MetaCyc_GJ7M_3814_MONOMER | -
MNXR63859_i | double-stranded DNA <-> a 5'-phosphooligonucleotide | intracellular | 3.1.11.5 | MetaCyc_GJ7M_4166_MONOMER | -
MNXR24206_i | an insertion sequence element IS30 <-> an insertion sequence IS30 with integrated transposon | intracellular | 2.7.7.- | MetaCyc_GJ7M_5364_MONOMER or MetaCyc_GJ7M_5366_MONOMER or MetaCyc_GJ7M_5434_MONOMER or MetaCyc_GJ7M_5456_MONOMER or MetaCyc_GJ7M_5469_MONOMER or MetaCyc_GJ7M_5488_MONOMER or MetaCyc_GJ7M_5500_MONOMER or MetaCyc_GJ7M_5514_MONOMER or MetaCyc_GJ7M_5515_MONOMER or MetaCyc_GJ7M_5531_MONOMER or MetaCyc_GJ7M_387_MONOMER or MetaCyc_GJ7M_388_MONOMER or MetaCyc_GJ7M_394_MONOMER or MetaCyc_GJ7M_395_MONOMER or MetaCyc_GJ7M_732_MONOMER or MetaCyc_GJ7M_950_MONOMER or MetaCyc_GJ7M_951_MONOMER or MetaCyc_GJ7M_2305_MONOMER or MetaCyc_GJ7M_2306_MONOMER or MetaCyc_GJ7M_2436_MONOMER or MetaCyc_GJ7M_2437_MONOMER or MetaCyc_GJ7M_2473_MONOMER or MetaCyc_GJ7M_2877_MONOMER or MetaCyc_GJ7M_2878_MONOMER or MetaCyc_GJ7M_2933_MONOMER or MetaCyc_GJ7M_3287_MONOMER or MetaCyc_GJ7M_3288_MONOMER or MetaCyc_GJ7M_3301_MONOMER or MetaCyc_GJ7M_3302_MONOMER or MetaCyc_GJ7M_4417_MONOMER or MetaCyc_GJ7M_4418_MONOMER or MetaCyc_GJ7M_4427_MONOMER or MetaCyc_GJ7M_4428_MONOMER or MetaCyc_GJ7M_4633_MONOMER or MetaCyc_GJ7M_4634_MONOMER or MetaCyc_GJ7M_5262_MONOMER or MetaCyc_GJ7M_5263_MONOMER | -
MNXR21744_i | a 23S rRNA pseudouridine1911/1915/1917 <-> a 23S rRNA uridine1911/1915/1917 | intracellular | 5.4.99.23 | MetaCyc_GJ7M_1353_MONOMER or MetaCyc_GJ7M_3666_MONOMER | -
MNXR49579_i | H2O + xyloglucan <-> a xyloglucan cellotetraose | intracellular | 3.2.1.- | - | -
MNXR62778_i | H(+) + H2O + N-methylmyosmine <-> H(+) + pseudooxynicotine | intracellular | - | - | -
MNXR22554_i | H(+) + urea + L-canaline <-> L-canavanine + H2O | intracellular | 3.5.3.1 | MetaCyc_GJ7M_175_MONOMER or MetaCyc_GJ7M_2336_MONOMER | -
4-hydroxy-3-methoxycinnamoyl-sugar hydrolase | 2 H(+) + Polysaccharide + ferulate <-> feruloyl-polysaccharide + H2O | intracellular | 3.1.1.73 | - | -
MNXR22021_i | H2O + salicyl-6-hydroxy-2-cyclohexene-on-oyl <-> H(+) + salicyl alcohol + 6-hydroxy-2-cyclohexen-one-carboxylate | intracellular | 3.1.1.1 | MetaCyc_GJ7M_1999_MONOMER or MetaCyc_GJ7M_2572_MONOMER or MetaCyc_GJ7M_3429_MONOMER or MetaCyc_GJ7M_4922_MONOMER | -
MNXR22022_i | H2O + benzyl-6-hydroxy-2-cyclohexene-on-oyl <-> H(+) + benzyl alcohol + 6-hydroxy-2-cyclohexen-one-carboxylate | intracellular | 3.1.1.1 | MetaCyc_GJ7M_1999_MONOMER or MetaCyc_GJ7M_2572_MONOMER or MetaCyc_GJ7M_3429_MONOMER or MetaCyc_GJ7M_4922_MONOMER | -
MNXR20567_i | H(+) + N-acetyl-D-glucosamine 6-phosphate + ADP <-> N-acetyl-beta-D-glucosamine + ATP | intracellular | 2.7.1.59 | MetaCyc_GJ7M_476_MONOMER | -
MNXR19906_i | cleaved repressor LexA <-> repressor LexA | intracellular | 3.4.21.88 | MetaCyc_GJ7M_3481_MONOMER | -
MNXR61929_i | cyclobutadipyrimidine <-> DNA-Adjacent-Pyrimidines | intracellular | 4.1.99.3 | MetaCyc_GJ7M_2962_MONOMER | -
MNXR24324_i | AMP + RNase II substrate with no poly-A tail <-> RNase II poly-A substrate mRNA | intracellular | 3.1.13.1 | MetaCyc_GJ7M_5622_MONOMER or MetaCyc_GJ7M_3918_MONOMER or MetaCyc_GJ7M_4350_MONOMER | -
MNXR21193_i | 2 H(+) + (5R)-5,6-dihydro-5-(thymidin-7-yl)thymidine (in DNA) <-> thymidylyl-(3'-5')-thymidylate (in DNA) | intracellular | 4.1.99.14 | MetaCyc_GJ7M_3980_MONOMER | -
MNXR61477_i | H2O + an (S)-2-haloacid <-> (R)-2-hydroxyacid + halide | intracellular | 3.8.1.10, 3.8.1.2 | MetaCyc_GJ7M_365_MONOMER or MetaCyc_GJ7M_2145_MONOMER or MetaCyc_GJ7M_2337_MONOMER or MetaCyc_GJ7M_2562_MONOMER or MetaCyc_GJ7M_3133_MONOMER or MetaCyc_GJ7M_3655_MONOMER or MetaCyc_GJ7M_3752_MONOMER or MetaCyc_GJ7M_3830_MONOMER or MetaCyc_GJ7M_3978_MONOMER or MetaCyc_GJ7M_4589_MONOMER or MetaCyc_GJ7M_5224_MONOMER or MetaCyc_GJ7M_5225_MONOMER or MetaCyc_GJ7M_5236_MONOMER | -
MNXR63918_i | H2O + 3-trans,5-cis-tetradecadienoyl-CoA <-> H(+) + CoA + 3-trans,5-cis-tetradecadienoate | intracellular | 3.1.2.- | - | -
MNXR63919_i | 3-trans,5-cis-tetradecadienoyl-CoA <-> 2-trans,5-cis-tetradecadienoyl-CoA | intracellular | - | - | -
MNXR24269_i | H2O + 2-trans,5-cis-tetradecadienoyl-CoA <-> 3-hydroxy-5-cis-tetradecenoyl-CoA | intracellular | - | MetaCyc_GJ7M_968_MONOMER or MetaCyc_GJ7M_2416_MONOMER or MetaCyc_GJ7M_4320_MONOMER | -
MNXR9199_i | a pseudouridine2605 in 23S rRNA <-> a 23S rRNA uridine2605 | intracellular | 5.4.99.22 | MetaCyc_GJ7M_1353_MONOMER or MetaCyc_GJ7M_1529_MONOMER | -
MNXR24194_i | a DNA segment <-> a DNA segment in reverse orientation | intracellular | 5.99.1.- | MetaCyc_GJ7M_5384_MONOMER or MetaCyc_GJ7M_5480_MONOMER or MetaCyc_GJ7M_575_MONOMER or MetaCyc_GJ7M_4269_MONOMER | -
MNXR24228_i | GlcNAc-1,6-anhMurNAc-L-Ala-γ-D-Glu-DAP-D-Ala + H2O <-> N-acetyl-β-D-glucosamine(anhydrous)-N-acetylmuramate + L-alanyl-gamma-D-glutamyl-meso-diaminopimelate-D-alanine | intracellular | 3.5.1.28 | MetaCyc_GJ7M_5568_MONOMER or MetaCyc_GJ7M_156_MONOMER or MetaCyc_GJ7M_948_MONOMER or MetaCyc_GJ7M_1550_MONOMER or MetaCyc_GJ7M_2647_MONOMER or MetaCyc_GJ7M_3424_MONOMER or MetaCyc_GJ7M_3465_MONOMER | -
BIOMASS_REACTION | glycine + L-tyrosine zwitterion + L-aspartate(1-) + L-lysinium(1+) + L-threonine zwitterion + L-isoleucine zwitterion + L-leucine zwitterion + L-valine zwitterion + L-argininium(1+) + L-asparagine zwitterion + glutamate(1-) + L-glutamine zwitterion + L-proline + L-histidine zwitterion + L-alanine zwitterion + L-serine + L-cysteine zwitterion + L-methionine zwitterion + L-phenylalanine + L-tryptophan zwitterion + AMP + GMP(3-) + CMP + UMP(2-) + dAMP + dGMP(2-) + dCMP(2-) + dTMP + glycogen + ATP -> ADP + phosphate + biomass | biomass | - | - | -
Phosphoprotein phosphohydrolase | H2O + a phosphoprotein <-> protein polypeptide chain + phosphate | intracellular | 3.1.3.16 | MetaCyc_GJ7M_2056_MONOMER or MetaCyc_GJ7M_3636_MONOMER | -
ATP:protein phosphotransferase | ATP + protein polypeptide chain <-> a phosphoprotein + ADP | intracellular | 2.7.1.13, 2.7.11.1, 2.7.11.10, 2.7.11.11, 2.7.11.12, 2.7.11.13, 2.7.11.17, 2.7.11.21, 2.7.11.22, 2.7.11.24, 2.7.11.25, 2.7.11.30, 2.7.11.8, 2.7.11.9, 2.7.12.1, 2.7.12.2 | MetaCyc_GJ7M_1508_MONOMER or MetaCyc_GJ7M_604_MONOMER or MetaCyc_GJ7M_693_MONOMER or MetaCyc_GJ7M_1054_MONOMER or MetaCyc_GJ7M_2228_MONOMER or MetaCyc_GJ7M_2441_MONOMER or MetaCyc_GJ7M_2497_MONOMER or MetaCyc_GJ7M_2555_MONOMER or MetaCyc_GJ7M_3635_MONOMER or MetaCyc_GJ7M_4971_MONOMER | -
MNXR20759_i | H(+) + 5-(methylsulfanyl)-2,3-dioxopentyl phosphate(2-) <-> 5-(methylsulfanyl)-2,3-dioxopentyl phosphate(2-) | intracellular | 5.3.2.5 | MetaCyc_GJ7M_3814_MONOMER | -
MNXR19827_i | polypeptide <-> 2 polypeptide | intracellular | 3.4.11.-, 3.4.11.2, 3.4.21.- | MetaCyc_GJ7M_2542_MONOMER or MetaCyc_GJ7M_3380_MONOMER or MetaCyc_GJ7M_5294_MONOMER | -
MNXR63593_i | hydrogen peroxide + 2 Betanidin <-> betanidin quinone + 2 H2O + Betanidin | intracellular | 1.11.1.7 | MetaCyc_GJ7M_5216_MONOMER | -
MNXR20651_i | ATP + long chain polyphosphate <-> long chain polyphosphate + ADP | intracellular | 2.7.4.1 | MetaCyc_GJ7M_3768_MONOMER or MetaCyc_GJ7M_3769_MONOMER | -